One subsystem of blankName (bioengtaltech/eciYali5-GEM), a genome-scale metabolic model of Yarrowia lipolytica CLIB122: 18 reactions.

1. H2O transport, cytoplasm-mitochondrial membrane
   H2O [cytoplasm] => H2O [mitochondrial membrane]

2. H2O transport, cytoplasm-mitochondrial membrane (reversible)
   H2O [mitochondrial membrane] => H2O [cytoplasm]

3. carbon dioxide transport, cytoplasm-mitochondrial membrane
   carbon dioxide [cytoplasm] => carbon dioxide [mitochondrial membrane]

4. carbon dioxide transport, cytoplasm-mitochondrial membrane (reversible)
   carbon dioxide [mitochondrial membrane] => carbon dioxide [cytoplasm]

5. coenzyme A transport, mitochondrial membrane-cytoplasm
   coenzyme A [mitochondrial membrane] => coenzyme A [cytoplasm]

6. coenzyme A transport, mitochondrial membrane-cytoplasm (reversible)
   coenzyme A [cytoplasm] => coenzyme A [mitochondrial membrane]

7. palmitoleoyl-CoA transport, cytoplasm-mitochondrial membrane
   palmitoleoyl-CoA [cytoplasm] => palmitoleoyl-CoA [mitochondrial membrane]

8. palmitoleoyl-CoA transport, cytoplasm-mitochondrial membrane (reversible)
   palmitoleoyl-CoA [mitochondrial membrane] => palmitoleoyl-CoA [cytoplasm]

9. oleoyl-CoA transport, cytoplasm-mitochondrial membrane
   oleoyl-CoA [cytoplasm] => oleoyl-CoA [mitochondrial membrane]

10. oleoyl-CoA transport, cytoplasm-mitochondrial membrane (reversible)
   oleoyl-CoA [mitochondrial membrane] => oleoyl-CoA [cytoplasm]

11. diglyceride transport, mitochondrial membrane-cytoplasm
   diglyceride [mitochondrial membrane] => diglyceride [cytoplasm]

12. diglyceride transport, mitochondrial membrane-cytoplasm (reversible)
   diglyceride [cytoplasm] => diglyceride [mitochondrial membrane]

13. palmitate transport, mitochondrial membrane-cytoplasm
   palmitate [mitochondrial membrane] => palmitate [cytoplasm]

14. palmitate transport, mitochondrial membrane-cytoplasm (reversible)
   palmitate [cytoplasm] => palmitate [mitochondrial membrane]

15. stearate transport, mitochondrial membrane-cytoplasm
   stearate [mitochondrial membrane] => stearate [cytoplasm]

16. stearate transport, mitochondrial membrane-cytoplasm (reversible)
   stearate [cytoplasm] => stearate [mitochondrial membrane]

17. linoleoyl-CoA transport, cytoplasm-mitochondrial membrane
   linoleoyl-CoA [cytoplasm] => linoleoyl-CoA [mitochondrial membrane]

18. linoleoyl-CoA transport, cytoplasm-mitochondrial membrane (reversible)
   linoleoyl-CoA [mitochondrial membrane] => linoleoyl-CoA [cytoplasm]

Subsystem: Transport, mitochondrial membrane